One subsystem of AGORA2 Escherichia coli P0299917 2, a genome-scale metabolic model of Escherichia coli P0299917 2, version 2.01: 10 reactions and 7 genes.

1. acetyl-CoA C-acyltransferase (butanoyl-CoA) (r), EC 2.3.1.16
   Acetyl-CoA + Butanoyl-CoA <-> 3-Oxohexanoyl-CoA + CoA  (cytosol)
   Genes: (ECP02999172_RS13730 or ECP02999172_RS21760) or (ECP02999172_RS13730 or ECP02999172_RS16185 or ECP02999172_RS21760)

2. acetyl-CoA C-acyltransferase (hexanoyl-CoA) (r), EC 2.3.1.16
   Acetyl-CoA + Hexanoyl-CoA (n-C6:0CoA) <-> 3-Oxooctanoyl-CoA + CoA  (cytosol)
   Genes: ECP02999172_RS13730 or ECP02999172_RS21760

3. acetyl-CoA C-acyltransferase (octanoyl-CoA) (r), EC 2.3.1.16
   Acetyl-CoA + Octanoyl-CoA (n-C8:0CoA) <-> 3-Oxodecanoyl-CoA + CoA  (cytosol)
   Genes: ECP02999172_RS13730 or ECP02999172_RS21760

4. acetyl-CoA C-acyltransferase (decanoyl-CoA) (r), EC 2.3.1.16
   Acetyl-CoA + Decanoyl-CoA (n-C10:0CoA) <-> 3-Oxododecanoyl-CoA + CoA  (cytosol)
   Genes: ECP02999172_RS13730 or ECP02999172_RS21760

5. acetyl-CoA C-acyltransferase (dodecanoyl-CoA) (r), EC 2.3.1.16
   Acetyl-CoA + Dodecanoyl-CoA (n-C12:0CoA) <-> 3-Oxotetradecanoyl-CoA + CoA  (cytosol)
   Genes: ECP02999172_RS13730 or ECP02999172_RS21760

6. acetyl-CoA C-acyltransferase (tetradecanoyl-CoA) (r), EC 2.3.1.16
   Acetyl-CoA + Tetradecanoyl-CoA (n-C14:0CoA) <-> 3-oxopalmitoyl-CoA(4-) + CoA  (cytosol)
   Genes: ECP02999172_RS13730 or ECP02999172_RS21760

7. Acetyl Coenzyme A Acp Transacylase, EC 2.3.1.38
   acyl carrier protein + Acetyl-CoA <-> Acetyl-ACP + CoA  (cytosol)
   Genes: ECP02999172_RS07150 and ECP02999172_RS07170

8. Butyrobetainyl-CoA conversion to crotonobetainyl-CoA
   gamma-butyrobetainyl-CoA + NAD+ <-> crotonobetainyl-CoA + H+ + NADH  (cytosol)

9. crotonobetainyl-CoA: carnitine CoA transferase, EC 2.8.3.21
   L-Carnitine + crotonobetainyl-CoA <-> L-Carnitinyl-CoA + crotonobetaine  (cytosol)
   Genes: ECP02999172_RS00180

10. Malonyl Coenzyme A-Acp Transacylase, EC 2.3.1.85
   acyl carrier protein + Malonyl-CoA <-> CoA + Malonyl-[acyl-carrier protein]  (cytosol)
   Genes: ECP02999172_RS07155

Genes: ECP02999172_RS13730, ECP02999172_RS21760, ECP02999172_RS16185, ECP02999172_RS07150, ECP02999172_RS07170, ECP02999172_RS00180, ECP02999172_RS07155

Subsystem: Fatty acid oxidation